Corynebacterium glutamicum ATCC 13032_GCF_000011325.1.seed (wupeng1998/PEAR): Glycine, serine and threonine metabolism
Organism: Corynebacterium glutamicum ATCC 13032
18 reactions and 24 genes.
The model file names no subsystems; reactions are grouped by the subsystem or pathway that their identifiers have in BiGG, VMH, KEGG or MetaCyc, so a group may be only a fragment of its pathway.

1. dihydrolipoylprotein:NAD+ oxidoreductase, EC 1.8.1.4
   NAD + Dihydrolipolprotein ⇌ NADH + H+ + Lipoylprotein  (cytosol)
   Genes: lpdA [WP_011013602.1]

2. ATP:L-aspartate 4-phosphotransferase, EC 2.7.2.4
   ATP + L-Aspartate ⇌ ADP + 4-Phospho-L-aspartate  (cytosol)
   Genes: CGL_RS01330 [WP_003855724.1]

3. L-Aspartate-4-semialdehyde:NADP+ oxidoreductase (phosphorylating), EC 1.2.1.11
   NADPH + H+ + 4-Phospho-L-aspartate → NADP + Phosphate + L-Aspartate4-semialdehyde  (cytosol)
   Genes: CGL_RS01335 [WP_011013506.1]

4. L-Homoserine:NAD+ oxidoreductase, EC 1.1.1.3
   NAD + L-Homoserine ⇌ NADH + H+ + L-Aspartate4-semialdehyde  (cytosol)
   Genes: CGL_RS05895 [WP_003854900.1]

5. L-Homoserine:NADP+ oxidoreductase, EC 1.1.1.3
   NADP + L-Homoserine ⇌ NADPH + H+ + L-Aspartate4-semialdehyde  (cytosol)
   Genes: CGL_RS05895 [WP_003854900.1]

6. ATP:(R)-glycerate 3-phosphotransferase, EC 2.7.1.31
   ATP + Glycerate → ADP + H+ + 3-Phosphoglycerate  (cytosol)
   Genes: CGL_RS10325 [WP_011014866.1] or CGL_RS09420 [WP_011014734.1]

7. 3-Phospho-D-glycerate:NAD+ 2-oxidoreductase, EC 1.1.1.95
   NAD + 3-Phosphoglycerate ⇌ NADH + H+ + 3-Phosphonooxypyruvate  (cytosol)
   Genes: CGL_RS11675 [WP_003859319.1] or serA [WP_003854094.1]

8. 3-Phosphoserine:2-oxoglutarate aminotransferase, EC 2.6.1.52
   2-Oxoglutarate + phosphoserine ⇌ L-Glutamate + 3-Phosphonooxypyruvate  (cytosol)
   Genes: serC [WP_011013913.1]

9. 5,10-Methylenetetrahydrofolate:glycine hydroxymethyltransferase, EC 2.1.2.1
   H2O + Glycine + 5-10-Methylenetetrahydrofolate ⇌ L-Serine + Tetrahydrofolate  (cytosol)
   Genes: glyA [WP_003856790.1]

10. L-serine ammonia-lyase, EC 4.2.1.13, 4.3.1.17, 4.3.1.19
   L-Serine → NH3 + Pyruvate  (cytosol)
   Genes: CGL_RS04905 [WP_011014022.1] or ilvA [WP_003862033.1] or (CGL_RS08220 [WP_011014507.1] and CGL_RS08220 [WP_011014507.1])

11. L-serine hydro-lyase [adding 1-C-(indol-3-yl)glycerol 3-phosphate; L-tryptophan and glyceraldehyde-3-phosphate-forming], EC 4.2.1.20
   L-Serine + Indoleglycerol phosphate → H2O + L-Tryptophan + Glyceraldehyde3-phosphate  (cytosol)
   Genes: trpB [WP_004567953.1] and trpA [WP_004567954.1]

12. L-serine hydro-lyase (adding homocysteine; L-cystathionine-forming), EC 4.2.1.22
   L-Serine + Homocysteine → H2O + (2R)-2-azaniumyl-4-{[(2R)-2-azaniumyl-2-carboxylatoethyl]sulfanyl}butanoate  (cytosol)

13. glycine:oxygen oxidoreductase (deaminating), EC 1.4.3.19, 1.4.3.2, 1.4.3.3
   H2O + O2 + Glycine → NH3 + H2O2 + Glyoxalate  (cytosol)
   Genes: thiO [WP_003861894.1]

14. ATP:L-homoserine O-phosphotransferase, EC 2.7.1.39
   ATP + L-Homoserine → ADP + H+ + O-Phospho-L-homoserine  (cytosol)
   Genes: thrB [WP_011014183.1]

15. O-phospho-L-homoserine phosphate-lyase (adding water;L-threonine-forming), EC 4.2.3.1, 4.2.99.2
   H2O + O-Phospho-L-homoserine → Phosphate + L-Threonine  (cytosol)
   Genes: thrC [WP_011014964.1]

16. L-threonine ammonia-lyase (2-oxobutanoate-forming), EC 4.3.1.19
   L-Threonine → NH3 + 2-Oxobutyrate  (cytosol)
   Genes: ilvA [WP_003862033.1]

17. O-phospho-L-serine phosphohydrolase, EC 3.1.3.3
   H2O + phosphoserine → Phosphate + L-Serine  (cytosol)
   Genes: CGL_RS02110 [WP_003855543.1] or serB [WP_003860289.1] or CGL_RS01565 [WP_011013545.1]

18. choline dehydrogenase, EC 1.1.1.1
   NAD + Choline ⇌ NADH + H+ + Betaine aldehyde  (cytosol)
   Genes: fudC [WP_011013571.1] or CGL_RS01170 [WP_011013485.1] or adhP [WP_011015397.1]